A KEGG organism pathway
Organism: Escherichia coli O18:K1 PMV-1 (ExPEC) (Prokaryotes > Bacteria > Enterobacteria > Escherichia)
Genes are placed on KEGG's reference pathway by orthology. The organism may not use every step.

[Reaction sequence 1]
1. L-Valine <=> 3-Methyl-2-oxobutanoic acid. L-Valine + 2-Oxoglutarate <=> 3-Methyl-2-oxobutanoic acid + L-Glutamate (R01214, EC 2.6.1.42). Catalysed by branched-chain amino acid aminotransferase: ilvE (ECOPMV1_04106).
2. 3-Methyl-2-oxobutanoic acid => 2-Dehydropantoate. 5,10-Methylenetetrahydrofolate + 3-Methyl-2-oxobutanoic acid + H2O <=> Tetrahydrofolate + 2-Dehydropantoate (R01226, EC 2.1.2.11). Catalysed by 3-methyl-2-oxobutanoate hydroxymethyltransferase: panB (ECOPMV1_00140).
3. 2-Dehydropantoate <=> (R)-Pantoate. (R)-Pantoate + NADP+ <=> 2-Dehydropantoate + NADPH + H+ (R02472, EC 1.1.1.169). Catalysed by 2-dehydropantoate 2-reductase: panE (ECOPMV1_00411).
4. New starting compound: L-Aspartate => beta-Alanine. L-Aspartate <=> beta-Alanine + CO2 (R00489, EC 4.1.1.11). Catalysed by aspartate 1-decarboxylase: panD (ECOPMV1_00137).
5. (R)-Pantoate + beta-Alanine => Pantothenate. ATP + (R)-Pantoate + beta-Alanine <=> AMP + Diphosphate + Pantothenate (R02473, EC 6.3.2.1). Catalysed by pantoate--beta-alanine ligase: panC (ECOPMV1_00139).

[Reaction sequence 2]
1. Pantothenate => D-4'-Phosphopantothenate. ATP + Pantothenate <=> ADP + D-4'-Phosphopantothenate (R03018, EC 2.7.1.33). Catalysed by type I pantothenate kinase: coaA_1 (ECOPMV1_02815).
2. D-4'-Phosphopantothenate => (R)-4'-Phosphopantothenoyl-L-cysteine. CTP + D-4'-Phosphopantothenate + L-Cysteine <=> CMP + Diphosphate + (R)-4'-Phosphopantothenoyl-L-cysteine (R04231, EC 6.3.2.5). Catalysed by phosphopantothenoylcysteine decarboxylase / phosphopantothenate---cysteine ligase: coaBC (ECOPMV1_03973).
3. (R)-4'-Phosphopantothenoyl-L-cysteine => Pantetheine 4'-phosphate. (R)-4'-Phosphopantothenoyl-L-cysteine <=> Pantetheine 4'-phosphate + CO2 (R03269, EC 4.1.1.36). Catalysed by phosphopantothenoylcysteine decarboxylase / phosphopantothenate---cysteine ligase: coaBC.
4. Pantetheine 4'-phosphate <=> Dephospho-CoA. ATP + Pantetheine 4'-phosphate <=> Diphosphate + Dephospho-CoA (R03035, EC 2.7.7.3). Catalysed by pantetheine-phosphate adenylyltransferase: coaD (ECOPMV1_03968).
5. Dephospho-CoA => CoA. ATP + Dephospho-CoA <=> ADP + CoA (R00130, EC 2.7.1.24). Catalysed by dephospho-CoA kinase: coaE (ECOPMV1_00105).

[Further reactions]
  Pantetheine 4'-phosphate <=> Dephospho-CoA. Dephospho-CoA + H2O <=> Pantetheine 4'-phosphate + AMP (R03036, EC 3.6.1.9). Catalysed by nucleoside triphosphate diphosphatase: mazG (ECOPMV1_03037).
  CoA + Apo-[acyl-carrier protein] => Acyl-carrier protein + Adenosine 3',5'-bisphosphate. CoA + Apo-[acyl-carrier protein] <=> Adenosine 3',5'-bisphosphate + Acyl-carrier protein (R01625, EC 2.7.8.7, 2.7.8.-). Catalysed by holo-[acyl-carrier protein] synthase: acpS (ECOPMV1_02745); enterobactin synthetase component D / holo-[acyl-carrier protein] synthase: ECOPMV1_00600; 4'-phosphopantetheinyl transferase: sfp (ECOPMV1_02110), psf-1 (ECOPMV1_03796).
  Acyl-carrier protein => Pantetheine 4'-phosphate + Apo-[acyl-carrier protein]. Acyl-carrier protein + H2O <=> Pantetheine 4'-phosphate + Apo-[acyl-carrier protein] (R01623, EC 3.1.4.14). Catalysed by acyl carrier protein phosphodiesterase: ECOPMV1_00390.
  Pyruvate => (S)-2-Acetolactate. (S)-2-Acetolactate + CO2 <=> 2 Pyruvate (R00226, EC 2.2.1.6). Catalysed by acetolactate synthase I/II/III large subunit: ilvI (ECOPMV1_00081), ilvB (ECOPMV1_04015), ilvG (ECOPMV1_04104); acetolactate synthase I/III small subunit: ilvH (ECOPMV1_00082), ilvN (ECOPMV1_04014); acetolactate synthase II small subunit: ilvM (ECOPMV1_04105).
  (S)-2-Acetolactate => (R)-2,3-Dihydroxy-3-methylbutanoate. (R)-2,3-Dihydroxy-3-methylbutanoate + NADP+ <=> (S)-2-Acetolactate + NADPH + H+ (R04439, EC 1.1.1.86). Catalysed by ketol-acid reductoisomerase: ilvC (ECOPMV1_04110).
  (R)-2,3-Dihydroxy-3-methylbutanoate => 3-Methyl-2-oxobutanoic acid. (R)-2,3-Dihydroxy-3-methylbutanoate <=> 3-Methyl-2-oxobutanoic acid + H2O (R04441, EC 4.2.1.9). Catalysed by dihydroxy-acid dehydratase: ilvD_2 (ECOPMV1_04107).
  5,6-Dihydrouracil <=> Uracil. 5,6-Dihydrouracil + NAD+ <=> Uracil + NADH + H+ (R00977, EC 1.3.1.1). Catalysed by dihydropyrimidine dehydrogenase (NAD+) subunit PreT: preT (ECOPMV1_02307); dihydropyrimidine dehydrogenase (NAD+) subunit PreA: preA (ECOPMV1_02308).
  5,6-Dihydrouracil => 3-Ureidopropionate. 5,6-Dihydrouracil + H2O <=> 3-Ureidopropionate (R02269, EC 3.5.2.2). Catalysed by dihydropyrimidinase: hyuA (ECOPMV1_03145).
  Pantetheine => Pantetheine 4'-phosphate. ATP + Pantetheine <=> ADP + Pantetheine 4'-phosphate (R02971, EC 2.7.1.33). Catalysed by type I pantothenate kinase: coaA_1.
  N-((R)-Pantothenoyl)-L-cysteine => (R)-4'-Phosphopantothenoyl-L-cysteine. ATP + N-((R)-Pantothenoyl)-L-cysteine <=> ADP + (R)-4'-Phosphopantothenoyl-L-cysteine (R04391, EC 2.7.1.33). Catalysed by type I pantothenate kinase: coaA_1.

[Compounds on the reference map, across all species]
CoA; Pyruvate; L-Aspartate; Adenosine 3',5'-bisphosphate; L-Cysteine; beta-Alanine; Uracil; 3-Methyl-2-oxobutanoic acid; L-Valine; Acyl-carrier protein; 5,6-Dihydrouracil; (R)-Pantoate; Spermine; Pantetheine; Pantothenate; Dephospho-CoA; 2-Dehydropantoate; (R)-4-Dehydropantoate; (R)-3,3-Dimethylmalate; Pantetheine 4'-phosphate; 3-Ureidopropionate; D-4'-Phosphopantothenate; Apo-[acyl-carrier protein]; N-((R)-Pantothenoyl)-L-cysteine; (R)-2,3-Dihydroxy-3-methylbutanoate; (R)-4'-Phosphopantothenoyl-L-cysteine; 3-Aminopropanal; Pantothenol; (S)-2-Acetolactate; (R)-4-Phosphopantoate

The pathway described above: Pantothenate and CoA biosynthesis - Escherichia coli O18:K1 PMV-1 (ExPEC)
KEGG pathway ecoi00770
Class: Metabolism > Metabolism of cofactors and vitamins

[Modules complete in this genome]
  Valine/isoleucine biosynthesis, pyruvate => valine / 2-oxobutanoate => isoleucine (M00019)
  Pantothenate biosynthesis, valine/L-aspartate => pantothenate (M00119)
  Coenzyme A biosynthesis, pantothenate => CoA (M00120)

[Related pathways]
  Glycolysis / Gluconeogenesis; Pyrimidine metabolism; Alanine, aspartate and glutamate metabolism; Cysteine and methionine metabolism; Arginine and proline metabolism; beta-Alanine metabolism; Propanoate metabolism
